ecModel_batch (SysBioChalmers/EnzymeConstrained_humanModels): Beta oxidation of di-unsaturated fatty acids (n-6) (peroxisomal)
Organism: Homo sapiens
78 reactions and 11 genes.

1. (arm)
   linoleoyl-CoA + O2 -> pmet_HMR_3301  (peroxisome)
   Genes: ACOX3 or ACOX1

2. (No1)
   12.8601 prot_O15254 [extracellular] + pmet_HMR_3301 [peroxisome] -> H2O2 [peroxisome] + trans,cis,cis-2,9,12-octadecatrienoyl-CoA [peroxisome]
   Genes: ACOX3

3. (arm)
   H2O + trans,cis,cis-2,9,12-octadecatrienoyl-CoA -> pmet_HMR_3302  (peroxisome)
   Genes: HADHA or EHHADH or ECI1 or ECI2

4. (No1)
   2.3837e-06 prot_P40939 [extracellular] + pmet_HMR_3302 [peroxisome] -> (3S)-3-hydroxylinoleoyl-CoA [peroxisome]
   Genes: HADHA

5. (arm)
   (3S)-3-hydroxylinoleoyl-CoA + NAD+ -> pmet_HMR_3304  (peroxisome)
   Genes: ACAA1 or EHHADH or HSD17B4

6. (No1)
   1.8769e-05 prot_P09110 [extracellular] + pmet_HMR_3304 [peroxisome] -> 3-oxolinoleoyl-CoA [peroxisome] + H+ [peroxisome] + NADH [peroxisome]
   Genes: ACAA1

7. (arm)
   3-oxolinoleoyl-CoA + CoA -> pmet_HMR_3305  (peroxisome)
   Genes: ACAA1 or MYO5B

8. (No1)
   1.8769e-05 prot_P09110 [extracellular] + pmet_HMR_3305 [peroxisome] -> acetyl-CoA [peroxisome] + cis,cis-palmito-7,10-dienoyl-CoA [peroxisome]
   Genes: ACAA1

9. (arm)
   cis,cis-palmito-7,10-dienoyl-CoA + O2 -> pmet_HMR_3306  (peroxisome)
   Genes: ACOX3 or ACOX1

10. (No1)
   12.8601 prot_O15254 [extracellular] + pmet_HMR_3306 [peroxisome] -> H2O2 [peroxisome] + trans,cis,cis-2,7,10-hexadecatrienoyl-CoA [peroxisome]
   Genes: ACOX3

11. (arm)
   H2O + trans,cis,cis-2,7,10-hexadecatrienoyl-CoA -> pmet_HMR_3307  (peroxisome)
   Genes: HADHA or EHHADH or ECI1 or ECI2

12. (No1)
   2.3837e-06 prot_P40939 [extracellular] + pmet_HMR_3307 [peroxisome] -> (3S)-3-hydroxy-cis,cis-palmito-7,10-dienoyl-CoA [peroxisome]
   Genes: HADHA

13. (arm)
   (3S)-3-hydroxy-cis,cis-palmito-7,10-dienoyl-CoA + NAD+ -> pmet_HMR_3309  (peroxisome)
   Genes: ACAA1 or EHHADH or HSD17B4

14. (No1)
   1.8769e-05 prot_P09110 [extracellular] + pmet_HMR_3309 [peroxisome] -> 3-oxo-cis,cis-7,10-hexadecadienoyl-CoA [peroxisome] + H+ [peroxisome] + NADH [peroxisome]
   Genes: ACAA1

15. (arm)
   3-oxo-cis,cis-7,10-hexadecadienoyl-CoA + CoA -> pmet_HMR_3310  (peroxisome)
   Genes: ACAA1 or MYO5B

16. (No1)
   1.8769e-05 prot_P09110 [extracellular] + pmet_HMR_3310 [peroxisome] -> acetyl-CoA [peroxisome] + cis,cis-myristo-5,8-dienoyl-CoA [peroxisome]
   Genes: ACAA1

17. (arm)
   cis,cis-myristo-5,8-dienoyl-CoA + O2 -> pmet_HMR_3311  (peroxisome)
   Genes: ACOX3 or ACOX1

18. (No1)
   12.8601 prot_O15254 [extracellular] + pmet_HMR_3311 [peroxisome] -> H2O2 [peroxisome] + trans-2-cis,cis-5,8-tetradecatrienoyl-CoA [peroxisome]
   Genes: ACOX3

19. (arm)
   H2O + trans-2-cis,cis-5,8-tetradecatrienoyl-CoA -> pmet_HMR_3312  (peroxisome)
   Genes: HADHA or EHHADH or ECI1 or ECI2

20. (No1)
   2.3837e-06 prot_P40939 [extracellular] + pmet_HMR_3312 [peroxisome] -> 3(S)-hydroxy-(5Z,8Z)-tetradecadienoyl-CoA [peroxisome]
   Genes: HADHA

21. (arm)
   3(S)-hydroxy-(5Z,8Z)-tetradecadienoyl-CoA + NAD+ -> pmet_HMR_3314  (peroxisome)
   Genes: ACAA1 or EHHADH or HSD17B4

22. (No1)
   1.8769e-05 prot_P09110 [extracellular] + pmet_HMR_3314 [peroxisome] -> 3-oxo-cis,cis-5,8-tetradecadienoyl-CoA [peroxisome] + H+ [peroxisome] + NADH [peroxisome]
   Genes: ACAA1

23. (arm)
   3-oxo-cis,cis-5,8-tetradecadienoyl-CoA + CoA -> pmet_HMR_3315  (peroxisome)
   Genes: ACAA1 or MYO5B

24. (No1)
   1.8769e-05 prot_P09110 [extracellular] + pmet_HMR_3315 [peroxisome] -> acetyl-CoA [peroxisome] + cis,cis-3,6-dodecadienoyl-CoA [peroxisome]
   Genes: ACAA1

25. (arm)
   cis,cis-3,6-dodecadienoyl-CoA + O2 -> pmet_HMR_3316  (peroxisome)
   Genes: HADHA or EHHADH or ECI1 or ECI2

26. (No1)
   2.3837e-06 prot_P40939 [extracellular] + pmet_HMR_3316 [peroxisome] -> H2O2 [peroxisome] + trans,cis-lauro-2,6-dienoyl-CoA [peroxisome]
   Genes: HADHA

27. (arm)
   H2O + trans,cis-lauro-2,6-dienoyl-CoA -> pmet_HMR_3317  (peroxisome)
   Genes: HADHA or EHHADH or ECI1 or ECI2

28. (No1)
   2.3837e-06 prot_P40939 [extracellular] + pmet_HMR_3317 [peroxisome] -> (3S)-3-hydroxydodec-cis-6-enoyl-CoA [peroxisome]
   Genes: HADHA

29. (arm)
   (3S)-3-hydroxydodec-cis-6-enoyl-CoA + NAD+ -> pmet_HMR_3319  (peroxisome)
   Genes: ACAA1 or EHHADH or HSD17B4

30. (No1)
   1.8769e-05 prot_P09110 [extracellular] + pmet_HMR_3319 [peroxisome] -> 3-oxolaur-6-cis-enoyl-CoA [peroxisome] + H+ [peroxisome] + NADH [peroxisome]
   Genes: ACAA1

31. (arm)
   3-oxolaur-6-cis-enoyl-CoA + CoA -> pmet_HMR_3320  (peroxisome)
   Genes: ACAA1 or MYO5B

32. (No1)
   1.8769e-05 prot_P09110 [extracellular] + pmet_HMR_3320 [peroxisome] -> 4-cis-decenoyl-CoA [peroxisome] + acetyl-CoA [peroxisome]
   Genes: ACAA1

33. (arm)
   4-cis-decenoyl-CoA -> pmet_HMR_3321  (peroxisome)
   Genes: ACOX3 or ACOX1

34. (No1)
   12.8601 prot_O15254 [extracellular] + pmet_HMR_3321 [peroxisome] -> 2-trans-4-cis-decadienoyl-CoA [peroxisome] + 2 H+ [peroxisome]
   Genes: ACOX3

35. (arm)
   2-trans-4-cis-decadienoyl-CoA + NAD+ -> pmet_HMR_3322  (peroxisome)
   Genes: DECR1 or DECR2

36. (No1)
   6.4094e-05 prot_Q16698 [extracellular] + pmet_HMR_3322 [peroxisome] -> H+ [peroxisome] + NADH [peroxisome] + trans-3-decenoyl-CoA [peroxisome]
   Genes: DECR1

37. (reversible) (arm)
   trans-3-decenoyl-CoA -> pmet_HMR_3323_REV  (peroxisome)
   Genes: HADHA or EHHADH or ECI1 or ECI2

38. (reversible) (No1)
   2.3837e-06 prot_P40939 [extracellular] + pmet_HMR_3323_REV [peroxisome] -> (2E)-decenoyl-CoA [peroxisome]
   Genes: HADHA

39. (arm)
   (2E)-decenoyl-CoA -> pmet_HMR_3323  (peroxisome)
   Genes: HADHA or EHHADH or ECI1 or ECI2

40. (No1)
   2.3837e-06 prot_P40939 [extracellular] + pmet_HMR_3323 [peroxisome] -> trans-3-decenoyl-CoA [peroxisome]
   Genes: HADHA

41. (No2)
   1.5288e-07 prot_Q08426 [extracellular] + pmet_HMR_3323 [peroxisome] -> trans-3-decenoyl-CoA [peroxisome]
   Genes: EHHADH

42. (No3)
   1.0175e-05 prot_P42126 [extracellular] + pmet_HMR_3323 [peroxisome] -> trans-3-decenoyl-CoA [peroxisome]
   Genes: ECI1

43. (No4)
   1.0175e-05 prot_O75521 [extracellular] + pmet_HMR_3323 [peroxisome] -> trans-3-decenoyl-CoA [peroxisome]
   Genes: ECI2

44. (reversible) (No2)
   1.5288e-07 prot_Q08426 [extracellular] + pmet_HMR_3323_REV [peroxisome] -> (2E)-decenoyl-CoA [peroxisome]
   Genes: EHHADH

45. (reversible) (No3)
   1.0175e-05 prot_P42126 [extracellular] + pmet_HMR_3323_REV [peroxisome] -> (2E)-decenoyl-CoA [peroxisome]
   Genes: ECI1

46. (reversible) (No4)
   1.0175e-05 prot_O75521 [extracellular] + pmet_HMR_3323_REV [peroxisome] -> (2E)-decenoyl-CoA [peroxisome]
   Genes: ECI2

47. (No2)
   6.4094e-05 prot_Q9NUI1 [extracellular] + pmet_HMR_3322 [peroxisome] -> H+ [peroxisome] + NADH [peroxisome] + trans-3-decenoyl-CoA [peroxisome]
   Genes: DECR2

48. (No2)
   12.8601 prot_Q15067 [extracellular] + pmet_HMR_3321 [peroxisome] -> 2-trans-4-cis-decadienoyl-CoA [peroxisome] + 2 H+ [peroxisome]
   Genes: ACOX1

49. (No2)
   1.8769e-05 prot_Q9ULV0 [extracellular] + pmet_HMR_3320 [peroxisome] -> 4-cis-decenoyl-CoA [peroxisome] + acetyl-CoA [peroxisome]
   Genes: MYO5B

50. (No2)
   1.5288e-07 prot_Q08426 [extracellular] + pmet_HMR_3319 [peroxisome] -> 3-oxolaur-6-cis-enoyl-CoA [peroxisome] + H+ [peroxisome] + NADH [peroxisome]
   Genes: EHHADH

51. (No3)
   1.4172e-06 prot_P51659 [extracellular] + pmet_HMR_3319 [peroxisome] -> 3-oxolaur-6-cis-enoyl-CoA [peroxisome] + H+ [peroxisome] + NADH [peroxisome]
   Genes: HSD17B4

52. (No2)
   1.5288e-07 prot_Q08426 [extracellular] + pmet_HMR_3317 [peroxisome] -> (3S)-3-hydroxydodec-cis-6-enoyl-CoA [peroxisome]
   Genes: EHHADH

53. (No3)
   1.0175e-05 prot_P42126 [extracellular] + pmet_HMR_3317 [peroxisome] -> (3S)-3-hydroxydodec-cis-6-enoyl-CoA [peroxisome]
   Genes: ECI1

54. (No4)
   1.0175e-05 prot_O75521 [extracellular] + pmet_HMR_3317 [peroxisome] -> (3S)-3-hydroxydodec-cis-6-enoyl-CoA [peroxisome]
   Genes: ECI2

55. (No2)
   1.5288e-07 prot_Q08426 [extracellular] + pmet_HMR_3316 [peroxisome] -> H2O2 [peroxisome] + trans,cis-lauro-2,6-dienoyl-CoA [peroxisome]
   Genes: EHHADH

56. (No3)
   1.0175e-05 prot_P42126 [extracellular] + pmet_HMR_3316 [peroxisome] -> H2O2 [peroxisome] + trans,cis-lauro-2,6-dienoyl-CoA [peroxisome]
   Genes: ECI1

57. (No4)
   1.0175e-05 prot_O75521 [extracellular] + pmet_HMR_3316 [peroxisome] -> H2O2 [peroxisome] + trans,cis-lauro-2,6-dienoyl-CoA [peroxisome]
   Genes: ECI2

58. (No2)
   1.8769e-05 prot_Q9ULV0 [extracellular] + pmet_HMR_3315 [peroxisome] -> acetyl-CoA [peroxisome] + cis,cis-3,6-dodecadienoyl-CoA [peroxisome]
   Genes: MYO5B

59. (No2)
   1.5288e-07 prot_Q08426 [extracellular] + pmet_HMR_3314 [peroxisome] -> 3-oxo-cis,cis-5,8-tetradecadienoyl-CoA [peroxisome] + H+ [peroxisome] + NADH [peroxisome]
   Genes: EHHADH

60. (No3)
   1.4172e-06 prot_P51659 [extracellular] + pmet_HMR_3314 [peroxisome] -> 3-oxo-cis,cis-5,8-tetradecadienoyl-CoA [peroxisome] + H+ [peroxisome] + NADH [peroxisome]
   Genes: HSD17B4

61. (No2)
   1.5288e-07 prot_Q08426 [extracellular] + pmet_HMR_3312 [peroxisome] -> 3(S)-hydroxy-(5Z,8Z)-tetradecadienoyl-CoA [peroxisome]
   Genes: EHHADH

62. (No3)
   1.0175e-05 prot_P42126 [extracellular] + pmet_HMR_3312 [peroxisome] -> 3(S)-hydroxy-(5Z,8Z)-tetradecadienoyl-CoA [peroxisome]
   Genes: ECI1

63. (No4)
   1.0175e-05 prot_O75521 [extracellular] + pmet_HMR_3312 [peroxisome] -> 3(S)-hydroxy-(5Z,8Z)-tetradecadienoyl-CoA [peroxisome]
   Genes: ECI2

64. (No2)
   12.8601 prot_Q15067 [extracellular] + pmet_HMR_3311 [peroxisome] -> H2O2 [peroxisome] + trans-2-cis,cis-5,8-tetradecatrienoyl-CoA [peroxisome]
   Genes: ACOX1

65. (No2)
   1.8769e-05 prot_Q9ULV0 [extracellular] + pmet_HMR_3310 [peroxisome] -> acetyl-CoA [peroxisome] + cis,cis-myristo-5,8-dienoyl-CoA [peroxisome]
   Genes: MYO5B

66. (No2)
   1.5288e-07 prot_Q08426 [extracellular] + pmet_HMR_3309 [peroxisome] -> 3-oxo-cis,cis-7,10-hexadecadienoyl-CoA [peroxisome] + H+ [peroxisome] + NADH [peroxisome]
   Genes: EHHADH

67. (No3)
   1.4172e-06 prot_P51659 [extracellular] + pmet_HMR_3309 [peroxisome] -> 3-oxo-cis,cis-7,10-hexadecadienoyl-CoA [peroxisome] + H+ [peroxisome] + NADH [peroxisome]
   Genes: HSD17B4

68. (No2)
   1.5288e-07 prot_Q08426 [extracellular] + pmet_HMR_3307 [peroxisome] -> (3S)-3-hydroxy-cis,cis-palmito-7,10-dienoyl-CoA [peroxisome]
   Genes: EHHADH

69. (No3)
   1.0175e-05 prot_P42126 [extracellular] + pmet_HMR_3307 [peroxisome] -> (3S)-3-hydroxy-cis,cis-palmito-7,10-dienoyl-CoA [peroxisome]
   Genes: ECI1

70. (No4)
   1.0175e-05 prot_O75521 [extracellular] + pmet_HMR_3307 [peroxisome] -> (3S)-3-hydroxy-cis,cis-palmito-7,10-dienoyl-CoA [peroxisome]
   Genes: ECI2

71. (No2)
   12.8601 prot_Q15067 [extracellular] + pmet_HMR_3306 [peroxisome] -> H2O2 [peroxisome] + trans,cis,cis-2,7,10-hexadecatrienoyl-CoA [peroxisome]
   Genes: ACOX1

72. (No2)
   1.8769e-05 prot_Q9ULV0 [extracellular] + pmet_HMR_3305 [peroxisome] -> acetyl-CoA [peroxisome] + cis,cis-palmito-7,10-dienoyl-CoA [peroxisome]
   Genes: MYO5B

73. (No2)
   1.5288e-07 prot_Q08426 [extracellular] + pmet_HMR_3304 [peroxisome] -> 3-oxolinoleoyl-CoA [peroxisome] + H+ [peroxisome] + NADH [peroxisome]
   Genes: EHHADH

74. (No3)
   1.4172e-06 prot_P51659 [extracellular] + pmet_HMR_3304 [peroxisome] -> 3-oxolinoleoyl-CoA [peroxisome] + H+ [peroxisome] + NADH [peroxisome]
   Genes: HSD17B4

75. (No2)
   1.5288e-07 prot_Q08426 [extracellular] + pmet_HMR_3302 [peroxisome] -> (3S)-3-hydroxylinoleoyl-CoA [peroxisome]
   Genes: EHHADH

76. (No3)
   1.0175e-05 prot_P42126 [extracellular] + pmet_HMR_3302 [peroxisome] -> (3S)-3-hydroxylinoleoyl-CoA [peroxisome]
   Genes: ECI1

77. (No4)
   1.0175e-05 prot_O75521 [extracellular] + pmet_HMR_3302 [peroxisome] -> (3S)-3-hydroxylinoleoyl-CoA [peroxisome]
   Genes: ECI2

78. (No2)
   12.8601 prot_Q15067 [extracellular] + pmet_HMR_3301 [peroxisome] -> H2O2 [peroxisome] + trans,cis,cis-2,9,12-octadecatrienoyl-CoA [peroxisome]
   Genes: ACOX1

Genes: ACOX3, ACOX1, HADHA, EHHADH, ECI1, ECI2, ACAA1, HSD17B4, MYO5B, DECR1, DECR2